# Folate biosynthesis - Paenibacillus sp. PK1-4R
KEGG pathway papk00790
Organism: Paenibacillus sp. PK1-4R
Projected from a reference pathway through KEGG orthologs, so not all of it need apply to this organism.
Only part of this genome's gene assignments is listed here.
Class: Metabolism > Metabolism of cofactors and vitamins

Reactions:
  7-Carboxy-7-carbaguanine => 7-Cyano-7-carbaguanine. 2 ATP + Ammonia + 7-Carboxy-7-carbaguanine <=> 2 AMP + 2 Diphosphate + 7-Cyano-7-carbaguanine (R09978, EC 6.3.4.20). Catalysed by 7-cyano-7-deazaguanine synthase: queC (QNO02_05995).
